Pathway: Metabolic pathways - Blautia liquoris (part 1 of 4)
KEGG pathway bliq01100
Organism: Blautia liquoris (Prokaryotes > Bacteria > Clostridia > Blautia)
Genes are placed on KEGG's reference pathway by orthology. The organism may not use every step.
Only part of this genome's gene assignments is listed here.
Class: Pathway map

## Fatty acid biosynthesis, elongation (module M00083, complete in this genome)
(1) Acetyl-[acyl-carrier protein] + Malonyl-[acyl-carrier protein] <=> Acetoacetyl-[acp]. Acetyl-[acyl-carrier protein] + Malonyl-[acyl-carrier protein] <=> Acetoacetyl-[acp] + CO2 + Acyl-carrier protein (R04355, EC 2.3.1.179). Catalysed by 3-oxoacyl-[acyl-carrier-protein] synthase II: fabF (INP51_00190).
(2) Acetoacetyl-[acp] <=> (3R)-3-Hydroxybutanoyl-[acyl-carrier protein]. (3R)-3-Hydroxybutanoyl-[acyl-carrier protein] + NADP+ <=> Acetoacetyl-[acp] + NADPH + H+ (R04533, EC 1.1.1.100). Catalysed by 3-oxoacyl-[acyl-carrier protein] reductase: INP51_11395.
(3) (3R)-3-Hydroxybutanoyl-[acyl-carrier protein] <=> But-2-enoyl-[acyl-carrier protein]. (3R)-3-Hydroxybutanoyl-[acyl-carrier protein] <=> But-2-enoyl-[acyl-carrier protein] + H2O (R04428, EC 4.2.1.59). Catalysed by 3-hydroxyacyl-[acyl-carrier-protein] dehydratase: fabZ (INP51_00200).
(4) But-2-enoyl-[acyl-carrier protein] <=> Butyryl-[acp]. Butyryl-[acp] + NAD+ <=> But-2-enoyl-[acyl-carrier protein] + NADH + H+ (R04429, EC 1.3.1.9). Catalysed by enoyl-[acyl-carrier protein] reductase II: fabK (INP51_00175).
(5) Butyryl-[acp] + Malonyl-[acyl-carrier protein] <=> 3-Oxohexanoyl-[acp]. Butyryl-[acp] + Malonyl-[acyl-carrier protein] <=> 3-Oxohexanoyl-[acp] + CO2 + Acyl-carrier protein (R04952, EC 2.3.1.179). Catalysed by 3-oxoacyl-[acyl-carrier-protein] synthase II: fabF.
(6) 3-Oxohexanoyl-[acp] <=> (3R)-3-Hydroxyhexanoyl-[acyl-carrier protein]. (3R)-3-Hydroxyhexanoyl-[acyl-carrier protein] + NADP+ <=> 3-Oxohexanoyl-[acp] + NADPH + H+ (R04953, EC 1.1.1.100). Catalysed by 3-oxoacyl-[acyl-carrier protein] reductase: INP51_11395.
(7) (3R)-3-Hydroxyhexanoyl-[acyl-carrier protein] <=> trans-Hex-2-enoyl-[acp]. (3R)-3-Hydroxyhexanoyl-[acyl-carrier protein] <=> trans-Hex-2-enoyl-[acp] + H2O (R04954, EC 4.2.1.59). Catalysed by 3-hydroxyacyl-[acyl-carrier-protein] dehydratase: fabZ.
(8) trans-Hex-2-enoyl-[acp] <=> Hexanoyl-[acp]. Hexanoyl-[acp] + NAD+ <=> trans-Hex-2-enoyl-[acp] + NADH + H+ (R04955, EC 1.3.1.9). Catalysed by enoyl-[acyl-carrier protein] reductase II: fabK.
(9) Hexanoyl-[acp] + Malonyl-[acyl-carrier protein] <=> 3-Oxooctanoyl-[acp]. Hexanoyl-[acp] + Malonyl-[acyl-carrier protein] <=> 3-Oxooctanoyl-[acp] + CO2 + Acyl-carrier protein (R04957, EC 2.3.1.179). Catalysed by 3-oxoacyl-[acyl-carrier-protein] synthase II: fabF.
(10) 3-Oxooctanoyl-[acp] <=> (3R)-3-Hydroxyoctanoyl-[acyl-carrier protein]. (3R)-3-Hydroxyoctanoyl-[acyl-carrier protein] + NADP+ <=> 3-Oxooctanoyl-[acp] + NADPH + H+ (R04536, EC 1.1.1.100). Catalysed by 3-oxoacyl-[acyl-carrier protein] reductase: INP51_11395.
(11) (3R)-3-Hydroxyoctanoyl-[acyl-carrier protein] <=> trans-Oct-2-enoyl-[acp]. (3R)-3-Hydroxyoctanoyl-[acyl-carrier protein] <=> trans-Oct-2-enoyl-[acp] + H2O (R04537, EC 4.2.1.59). Catalysed by 3-hydroxyacyl-[acyl-carrier-protein] dehydratase: fabZ.
(12) trans-Oct-2-enoyl-[acp] <=> Octanoyl-[acp]. Octanoyl-[acp] + NAD+ <=> trans-Oct-2-enoyl-[acp] + NADH + H+ (R04958, EC 1.3.1.9). Catalysed by enoyl-[acyl-carrier protein] reductase II: fabK.
(13) Octanoyl-[acp] + Malonyl-[acyl-carrier protein] <=> 3-Oxodecanoyl-[acp]. Octanoyl-[acp] + Malonyl-[acyl-carrier protein] <=> 3-Oxodecanoyl-[acp] + CO2 + Acyl-carrier protein (R04960, EC 2.3.1.179). Catalysed by 3-oxoacyl-[acyl-carrier-protein] synthase II: fabF.
(14) 3-Oxodecanoyl-[acp] <=> (3R)-3-Hydroxydecanoyl-[acyl-carrier protein]. (3R)-3-Hydroxydecanoyl-[acyl-carrier protein] + NADP+ <=> 3-Oxodecanoyl-[acp] + NADPH (R04534, EC 1.1.1.100). Catalysed by 3-oxoacyl-[acyl-carrier protein] reductase: INP51_11395.
(15) (3R)-3-Hydroxydecanoyl-[acyl-carrier protein] <=> trans-Dec-2-enoyl-[acp]. (3R)-3-Hydroxydecanoyl-[acyl-carrier protein] <=> trans-Dec-2-enoyl-[acp] + H2O (R04535, EC 4.2.1.59). Catalysed by 3-hydroxyacyl-[acyl-carrier-protein] dehydratase: fabZ.
(16) trans-Dec-2-enoyl-[acp] <=> Decanoyl-[acp]. Decanoyl-[acp] + NAD+ <=> trans-Dec-2-enoyl-[acp] + NADH + H+ (R04961, EC 1.3.1.9). Catalysed by enoyl-[acyl-carrier protein] reductase II: fabK.
(17) Decanoyl-[acp] + Malonyl-[acyl-carrier protein] <=> 3-Oxododecanoyl-[acp]. Decanoyl-[acp] + Malonyl-[acyl-carrier protein] <=> 3-Oxododecanoyl-[acp] + CO2 + Acyl-carrier protein (R04963, EC 2.3.1.179). Catalysed by 3-oxoacyl-[acyl-carrier-protein] synthase II: fabF.
(18) 3-Oxododecanoyl-[acp] <=> (3R)-3-Hydroxydodecanoyl-[acyl-carrier protein]. (3R)-3-Hydroxydodecanoyl-[acyl-carrier protein] + NADP+ <=> 3-Oxododecanoyl-[acp] + NADPH + H+ (R04964, EC 1.1.1.100). Catalysed by 3-oxoacyl-[acyl-carrier protein] reductase: INP51_11395.
(19) (3R)-3-Hydroxydodecanoyl-[acyl-carrier protein] <=> trans-Dodec-2-enoyl-[acp]. (3R)-3-Hydroxydodecanoyl-[acyl-carrier protein] <=> trans-Dodec-2-enoyl-[acp] + H2O (R04965, EC 4.2.1.59). Catalysed by 3-hydroxyacyl-[acyl-carrier-protein] dehydratase: fabZ.
(20) trans-Dodec-2-enoyl-[acp] <=> Dodecanoyl-[acyl-carrier protein]. Dodecanoyl-[acyl-carrier protein] + NAD+ <=> trans-Dodec-2-enoyl-[acp] + NADH + H+ (R04724, EC 1.3.1.9). Catalysed by enoyl-[acyl-carrier protein] reductase II: fabK.
(21) Dodecanoyl-[acyl-carrier protein] + Malonyl-[acyl-carrier protein] <=> 3-Oxotetradecanoyl-[acp]. Dodecanoyl-[acyl-carrier protein] + Malonyl-[acyl-carrier protein] <=> 3-Oxotetradecanoyl-[acp] + CO2 + Acyl-carrier protein (R04726, EC 2.3.1.179). Catalysed by 3-oxoacyl-[acyl-carrier-protein] synthase II: fabF.
(22) 3-Oxotetradecanoyl-[acp] <=> (3R)-3-Hydroxytetradecanoyl-[acyl-carrier protein]. (3R)-3-Hydroxytetradecanoyl-[acyl-carrier protein] + NADP+ <=> 3-Oxotetradecanoyl-[acp] + NADPH + H+ (R04566, EC 1.1.1.100). Catalysed by 3-oxoacyl-[acyl-carrier protein] reductase: INP51_11395.
(23) (3R)-3-Hydroxytetradecanoyl-[acyl-carrier protein] <=> trans-Tetradec-2-enoyl-[acp]. (3R)-3-Hydroxytetradecanoyl-[acyl-carrier protein] <=> trans-Tetradec-2-enoyl-[acp] + H2O (R04568, EC 4.2.1.59). Catalysed by 3-hydroxyacyl-[acyl-carrier-protein] dehydratase: fabZ.
(24) trans-Tetradec-2-enoyl-[acp] <=> Tetradecanoyl-[acp]. Tetradecanoyl-[acp] + NAD+ <=> trans-Tetradec-2-enoyl-[acp] + NADH + H+ (R04966, EC 1.3.1.9). Catalysed by enoyl-[acyl-carrier protein] reductase II: fabK.
(25) Tetradecanoyl-[acp] + Malonyl-[acyl-carrier protein] <=> 3-Oxohexadecanoyl-[acp]. Tetradecanoyl-[acp] + Malonyl-[acyl-carrier protein] <=> 3-Oxohexadecanoyl-[acp] + CO2 + Acyl-carrier protein (R04968, EC 2.3.1.179). Catalysed by 3-oxoacyl-[acyl-carrier-protein] synthase II: fabF.
(26) 3-Oxohexadecanoyl-[acp] <=> (3R)-3-Hydroxypalmitoyl-[acyl-carrier protein]. (3R)-3-Hydroxypalmitoyl-[acyl-carrier protein] + NADP+ <=> 3-Oxohexadecanoyl-[acp] + NADPH + H+ (R04543, EC 1.1.1.100). Catalysed by 3-oxoacyl-[acyl-carrier protein] reductase: INP51_11395.
(27) (3R)-3-Hydroxypalmitoyl-[acyl-carrier protein] <=> trans-Hexadec-2-enoyl-[acp]. (3R)-3-Hydroxypalmitoyl-[acyl-carrier protein] <=> trans-Hexadec-2-enoyl-[acp] + H2O (R04544, EC 4.2.1.59). Catalysed by 3-hydroxyacyl-[acyl-carrier-protein] dehydratase: fabZ.
(28) trans-Hexadec-2-enoyl-[acp] <=> Hexadecanoyl-[acp]. Hexadecanoyl-[acp] + NAD+ <=> trans-Hexadec-2-enoyl-[acp] + NADH + H+ (R04969, EC 1.3.1.9). Catalysed by enoyl-[acyl-carrier protein] reductase II: fabK.

## Valine/isoleucine biosynthesis, pyruvate => valine / 2-oxobutanoate => isoleucine (module M00019, complete in this genome)
(1) Pyruvate <=> (S)-2-Acetolactate. (S)-2-Acetolactate + CO2 <=> 2 Pyruvate (R00226, EC 2.2.1.6). Catalysed by acetolactate synthase I/II/III large subunit: ilvB (INP51_06175); acetolactate synthase I/III small subunit: ilvN (INP51_06180).
(2) (S)-2-Acetolactate <=> 3-Hydroxy-3-methyl-2-oxobutanoic acid (R05071, EC 1.1.1.86). Catalysed by ketol-acid reductoisomerase: ilvC (INP51_06185).
(3) 3-Hydroxy-3-methyl-2-oxobutanoic acid => (R)-2,3-Dihydroxy-3-methylbutanoate. (R)-2,3-Dihydroxy-3-methylbutanoate + NADP+ <=> 3-Hydroxy-3-methyl-2-oxobutanoic acid + NADPH + H+ (R04440, EC 1.1.1.86). Catalysed by ketol-acid reductoisomerase: ilvC.
  Alternative to steps 2-3: (S)-2-Acetolactate => (R)-2,3-Dihydroxy-3-methylbutanoate. (R)-2,3-Dihydroxy-3-methylbutanoate + NADP+ <=> (S)-2-Acetolactate + NADPH + H+ (R04439, EC 1.1.1.86). Catalysed by ketol-acid reductoisomerase: ilvC.
(4) (R)-2,3-Dihydroxy-3-methylbutanoate <=> 3-Methyl-2-oxobutanoic acid. (R)-2,3-Dihydroxy-3-methylbutanoate <=> 3-Methyl-2-oxobutanoic acid + H2O (R04441, EC 4.2.1.9). Catalysed by dihydroxy-acid dehydratase: INP51_05330.
(5) 3-Methyl-2-oxobutanoic acid <=> L-Valine. Reaction R01214.
(6) New starting compound: 2-Oxobutanoate <=> (S)-2-Aceto-2-hydroxybutanoate. Pyruvate + 2-Oxobutanoate <=> (S)-2-Aceto-2-hydroxybutanoate + CO2 (R08648, EC 2.2.1.6). Catalysed by acetolactate synthase I/II/III large subunit: ilvB; acetolactate synthase I/III small subunit: ilvN.
(7) (S)-2-Aceto-2-hydroxybutanoate <=> (R)-3-Hydroxy-3-methyl-2-oxopentanoate (R05069, EC 1.1.1.86). Catalysed by ketol-acid reductoisomerase: ilvC.
(8) (R)-3-Hydroxy-3-methyl-2-oxopentanoate => (R)-2,3-Dihydroxy-3-methylpentanoate. (R)-2,3-Dihydroxy-3-methylpentanoate + NADP+ <=> (R)-3-Hydroxy-3-methyl-2-oxopentanoate + NADPH + H+ (R05068, EC 1.1.1.86). Catalysed by ketol-acid reductoisomerase: ilvC.
(9) (R)-2,3-Dihydroxy-3-methylpentanoate <=> (S)-3-Methyl-2-oxopentanoic acid. (R)-2,3-Dihydroxy-3-methylpentanoate <=> (S)-3-Methyl-2-oxopentanoic acid + H2O (R05070, EC 4.2.1.9). Catalysed by dihydroxy-acid dehydratase: INP51_05330.
(10) (S)-3-Methyl-2-oxopentanoic acid <=> L-Isoleucine. Reaction R02199.

## Lysine biosynthesis, DAP aminotransferase pathway, aspartate => lysine (module M00527, complete in this genome)
(1) L-Aspartate <=> 4-Phospho-L-aspartate. ATP + L-Aspartate <=> ADP + 4-Phospho-L-aspartate (R00480, EC 2.7.2.4). Catalysed by aspartate kinase: INP51_09295.
(2) 4-Phospho-L-aspartate <=> L-Aspartate 4-semialdehyde. L-Aspartate 4-semialdehyde + Orthophosphate + NADP+ <=> 4-Phospho-L-aspartate + NADPH + H+ (R02291, EC 1.2.1.11). Catalysed by aspartate-semialdehyde dehydrogenase: asd (INP51_07955).
(3) L-Aspartate 4-semialdehyde <=> (2S,4S)-4-Hydroxy-2,3,4,5-tetrahydrodipicolinate. L-Aspartate 4-semialdehyde + Pyruvate <=> (2S,4S)-4-Hydroxy-2,3,4,5-tetrahydrodipicolinate + H2O (R10147, EC 4.3.3.7). Catalysed by 4-hydroxy-tetrahydrodipicolinate synthase: INP51_01410.
(4) (2S,4S)-4-Hydroxy-2,3,4,5-tetrahydrodipicolinate <=> 2,3,4,5-Tetrahydrodipicolinate. 2,3,4,5-Tetrahydrodipicolinate + NAD+ + H2O <=> (2S,4S)-4-Hydroxy-2,3,4,5-tetrahydrodipicolinate + NADH + H+ (R04198, EC 1.17.1.8). Catalysed by 4-hydroxy-tetrahydrodipicolinate reductase: INP51_01415. Alternatively: 2,3,4,5-Tetrahydrodipicolinate + NADP+ + H2O <=> (2S,4S)-4-Hydroxy-2,3,4,5-tetrahydrodipicolinate + NADPH + H+ (R04199, EC 1.17.1.8). Catalysed by 4-hydroxy-tetrahydrodipicolinate reductase: INP51_01415.
(5) 2,3,4,5-Tetrahydrodipicolinate <=> LL-2,6-Diaminoheptanedioate. LL-2,6-Diaminoheptanedioate + 2-Oxoglutarate <=> 2,3,4,5-Tetrahydrodipicolinate + L-Glutamate + H2O (R07613, EC 2.6.1.83). Catalysed by LL-diaminopimelate aminotransferase: INP51_06790.
(6) LL-2,6-Diaminoheptanedioate <=> meso-2,6-Diaminoheptanedioate (R02735, EC 5.1.1.7). Catalysed by diaminopimelate epimerase: INP51_00620.
(7) meso-2,6-Diaminoheptanedioate <=> L-Lysine. meso-2,6-Diaminoheptanedioate <=> L-Lysine + CO2 (R00451, EC 4.1.1.20). Catalysed by diaminopimelate decarboxylase: INP51_03480, INP51_11385.

## Glycolysis (Embden-Meyerhof pathway), glucose => pyruvate (module M00001, complete in this genome)
(1) alpha-D-Glucose <=> alpha-D-Glucose 6-phosphate. ATP + alpha-D-Glucose <=> ADP + alpha-D-Glucose 6-phosphate (R01786, EC 2.7.1.2). Catalysed by glucokinase: INP51_00840.
(2) alpha-D-Glucose 6-phosphate <=> D-Fructose 6-phosphate (R13199, EC 5.3.1.9). Catalysed by glucose-6-phosphate isomerase: INP51_00530.
(3) D-Fructose 6-phosphate <=> D-Fructose 1,6-bisphosphate. ATP + D-Fructose 6-phosphate <=> ADP + D-Fructose 1,6-bisphosphate (R00756, EC 2.7.1.11). Catalysed by 6-phosphofructokinase 1: pfkA (INP51_15385); ATP-dependent phosphofructokinase / diphosphate-dependent phosphofructokinase: INP51_06200, INP51_07720.
(4) D-Fructose 1,6-bisphosphate <=> Glycerone phosphate + D-Glyceraldehyde 3-phosphate (R01068, EC 4.1.2.13). Catalysed by fructose-bisphosphate aldolase, class II: fba (INP51_02140).
(5) Glycerone phosphate <=> D-Glyceraldehyde 3-phosphate. Reaction R01015.
(6) D-Glyceraldehyde 3-phosphate <=> 3-Phospho-D-glyceroyl phosphate. D-Glyceraldehyde 3-phosphate + Orthophosphate + NAD+ <=> 3-Phospho-D-glyceroyl phosphate + NADH + H+ (R01061, EC 1.2.1.12). Catalysed by glyceraldehyde 3-phosphate dehydrogenase (phosphorylating): gap (INP51_03420).
(7) 3-Phospho-D-glyceroyl phosphate <=> 3-Phospho-D-glycerate. Reaction R01512.
(8) 3-Phospho-D-glycerate <=> 2-Phospho-D-glycerate. 2-Phospho-D-glycerate <=> 3-Phospho-D-glycerate (R01518, EC 5.4.2.11, 5.4.2.12). Catalysed by 2,3-bisphosphoglycerate-dependent phosphoglycerate mutase: gpmA (INP51_14635); 2,3-bisphosphoglycerate-independent phosphoglycerate mutase: INP51_01465.
(9) 2-Phospho-D-glycerate <=> Phosphoenolpyruvate. 2-Phospho-D-glycerate <=> Phosphoenolpyruvate + H2O (R00658, EC 4.2.1.11). Catalysed by enolase 1/2/3: eno (INP51_07405), eno (INP51_07855).
(10) Phosphoenolpyruvate <=> Pyruvate. ATP + Pyruvate <=> ADP + Phosphoenolpyruvate (R00200, EC 2.7.1.40). Catalysed by pyruvate kinase: pyk (INP51_03475).

## Histidine biosynthesis, PRPP => histidine (module M00026, complete in this genome)
(1) 5-Phospho-alpha-D-ribose 1-diphosphate <=> 1-(5-Phospho-D-ribosyl)-ATP. 1-(5-Phospho-D-ribosyl)-ATP + Diphosphate <=> ATP + 5-Phospho-alpha-D-ribose 1-diphosphate (R01071, EC 2.4.2.17). Catalysed by ATP phosphoribosyltransferase: INP51_02575.
(2) 1-(5-Phospho-D-ribosyl)-ATP <=> Phosphoribosyl-AMP. Reaction R04035.
(3) Phosphoribosyl-AMP <=> 5-(5-Phospho-D-ribosylaminoformimino)-1-(5-phosphoribosyl)-imidazole-4-carboxamide. Reaction R04037.
(4) 5-(5-Phospho-D-ribosylaminoformimino)-1-(5-phosphoribosyl)-imidazole-4-carboxamide <=> N-(5'-Phospho-D-1'-ribulosylformimino)-5-amino-1-(5''-phospho-D-ribosyl)-4-imidazolecarboxamide (R04640, EC 5.3.1.16). Catalysed by phosphoribosylformimino-5-aminoimidazole carboxamide ribotide isomerase: hisA (INP51_02600).
(5) N-(5'-Phospho-D-1'-ribulosylformimino)-5-amino-1-(5''-phospho-D-ribosyl)-4-imidazolecarboxamide <=> D-erythro-1-(Imidazol-4-yl)glycerol 3-phosphate. N-(5'-Phospho-D-1'-ribulosylformimino)-5-amino-1-(5''-phospho-D-ribosyl)-4-imidazolecarboxamide + L-Glutamine <=> D-erythro-1-(Imidazol-4-yl)glycerol 3-phosphate + 1-(5'-Phosphoribosyl)-5-amino-4-imidazolecarboxamide + L-Glutamate (R04558, EC 4.3.2.10). Catalysed by imidazole glycerol-phosphate synthase subunit HisF: hisF (INP51_02605); imidazole glycerol-phosphate synthase subunit HisH: hisH (INP51_02595).
(6) D-erythro-1-(Imidazol-4-yl)glycerol 3-phosphate <=> 3-(Imidazol-4-yl)-2-oxopropyl phosphate. D-erythro-1-(Imidazol-4-yl)glycerol 3-phosphate <=> 3-(Imidazol-4-yl)-2-oxopropyl phosphate + H2O (R03457, EC 4.2.1.19). Catalysed by imidazoleglycerol-phosphate dehydratase: hisB (INP51_02590).
(7) 3-(Imidazol-4-yl)-2-oxopropyl phosphate <=> L-Histidinol phosphate. Reaction R03243.
(8) L-Histidinol phosphate <=> L-Histidinol. Reaction R03013.
(9) L-Histidinol <=> L-Histidinal. L-Histidinol + NAD+ <=> L-Histidinal + NADH + H+ (R03012, EC 1.1.1.23). Catalysed by histidinol dehydrogenase: hisD (INP51_02580).
(10) L-Histidinal <=> L-Histidine. L-Histidinal + H2O + NAD+ <=> L-Histidine + NADH + H+ (R01163, EC 1.1.1.23). Catalysed by histidinol dehydrogenase: hisD.

## Tryptophan biosynthesis, chorismate => tryptophan (module M00023, complete in this genome)
(1) Chorismate <=> Anthranilate. Chorismate + Ammonia <=> Anthranilate + Pyruvate + H2O (R00985, EC 4.1.3.27). Catalysed by anthranilate synthase component II: INP51_05285. Alternatively: Chorismate + L-Glutamine <=> Anthranilate + Pyruvate + L-Glutamate (R00986, EC 4.1.3.27). Catalysed by anthranilate synthase component II: INP51_05285.
(2) Anthranilate <=> N-(5-Phospho-D-ribosyl)anthranilate. N-(5-Phospho-D-ribosyl)anthranilate + Diphosphate <=> Anthranilate + 5-Phospho-alpha-D-ribose 1-diphosphate (R01073, EC 2.4.2.18). Catalysed by anthranilate phosphoribosyltransferase: trpD (INP51_05290).
(3) N-(5-Phospho-D-ribosyl)anthranilate <=> 1-(2-Carboxyphenylamino)-1-deoxy-D-ribulose 5-phosphate. Reaction R03509.
(4) 1-(2-Carboxyphenylamino)-1-deoxy-D-ribulose 5-phosphate <=> Indoleglycerol phosphate. 1-(2-Carboxyphenylamino)-1-deoxy-D-ribulose 5-phosphate <=> Indoleglycerol phosphate + CO2 + H2O (R03508, EC 4.1.1.48). Catalysed by indole-3-glycerol phosphate synthase: trpC (INP51_05295).
(5) Indoleglycerol phosphate <=> L-Tryptophan. L-Serine + Indoleglycerol phosphate <=> L-Tryptophan + D-Glyceraldehyde 3-phosphate + H2O (R02722, EC 4.2.1.20). Catalysed by tryptophan synthase beta chain: trpB (INP51_05305).

## Ornithine biosynthesis, glutamate => ornithine (module M00028, complete in this genome)
(1) L-Glutamate <=> N-Acetyl-L-glutamate. Acetyl-CoA + L-Glutamate <=> CoA + N-Acetyl-L-glutamate (R00259, EC 2.3.1.1). Catalysed by glutamate N-acetyltransferase / amino-acid N-acetyltransferase: argJ (INP51_10015).
(2) N-Acetyl-L-glutamate <=> N-Acetyl-L-glutamate 5-phosphate. ATP + N-Acetyl-L-glutamate <=> ADP + N-Acetyl-L-glutamate 5-phosphate (R02649, EC 2.7.2.8). Catalysed by acetylglutamate kinase: argB (INP51_10010).
(3) N-Acetyl-L-glutamate 5-phosphate <=> N-Acetyl-L-glutamate 5-semialdehyde. Reaction R03443.
(4) N-Acetyl-L-glutamate 5-semialdehyde <=> N-Acetylornithine. N-Acetylornithine + 2-Oxoglutarate <=> N-Acetyl-L-glutamate 5-semialdehyde + L-Glutamate (R02283, EC 2.6.1.11). Catalysed by acetylornithine/N-succinyldiaminopimelate aminotransferase: INP51_10005.
(5) N-Acetylornithine <=> L-Ornithine. N-Acetylornithine + L-Glutamate <=> L-Ornithine + N-Acetyl-L-glutamate (R02282, EC 2.3.1.35). Catalysed by glutamate N-acetyltransferase / amino-acid N-acetyltransferase: argJ.

## Pentose phosphate pathway, non-oxidative phase, fructose-6P => ribose-5P (module M00007, complete in this genome)
(1) D-Fructose 6-phosphate + D-Glyceraldehyde 3-phosphate <=> D-Erythrose 4-phosphate + D-Xylulose 5-phosphate (R01067, EC 2.2.1.1). Catalysed by transketolase: INP51_04770.
(2) D-Erythrose 4-phosphate + D-Fructose 6-phosphate <=> Sedoheptulose 7-phosphate + D-Glyceraldehyde 3-phosphate. Sedoheptulose 7-phosphate + D-Glyceraldehyde 3-phosphate <=> D-Erythrose 4-phosphate + D-Fructose 6-phosphate (R08575, EC 2.2.1.2). Catalysed by transaldolase: fsa (INP51_10860), fsa (INP51_13430).
(3) Sedoheptulose 7-phosphate + D-Glyceraldehyde 3-phosphate <=> D-Ribose 5-phosphate + D-Xylulose 5-phosphate (R01641, EC 2.2.1.1). Catalysed by transketolase: INP51_04770.
(4) D-Xylulose 5-phosphate <=> D-Ribulose 5-phosphate. Reaction R01529.
(5) D-Ribulose 5-phosphate <=> D-Ribose 5-phosphate. D-Ribose 5-phosphate <=> D-Ribulose 5-phosphate (R01056, EC 5.3.1.6). Catalysed by ribose 5-phosphate isomerase B: INP51_02525.

## Glycine cleavage system (module M00621, complete in this genome)
(1) Glycine + Lipoylprotein <=> [Protein]-S8-aminomethyldihydrolipoyllysine + CO2 (R03425, EC 1.4.4.2). Catalysed by glycine cleavage system P protein (glycine dehydrogenase) subunit 1: gcvPA (INP51_10255); glycine cleavage system P protein (glycine dehydrogenase) subunit 2: gcvPB (INP51_10250).
(2) [Protein]-S8-aminomethyldihydrolipoyllysine + Tetrahydrofolate <=> Dihydrolipoylprotein + 5,10-Methylenetetrahydrofolate + Ammonia (R04125, EC 2.1.2.10). Catalysed by glycine cleavage system T protein (aminomethyltransferase): gcvT (INP51_10265).
(3) Dihydrolipoylprotein <=> Lipoylprotein. Dihydrolipoylprotein + NAD+ <=> Lipoylprotein + NADH + H+ (R03815, EC 1.8.1.4). Catalysed by dihydrolipoyl dehydrogenase: lpdA (INP51_10240).
(4) From the substrate of step 2: Glycine + Tetrahydrofolate <=> Ammonia + 5,10-Methylenetetrahydrofolate. Glycine + Tetrahydrofolate + NAD+ <=> 5,10-Methylenetetrahydrofolate + Ammonia + CO2 + NADH + H+ (R01221, EC 1.4.1.27). Catalysed by glycine cleavage system P protein (glycine dehydrogenase) subunit 1: gcvPA; glycine cleavage system P protein (glycine dehydrogenase) subunit 2: gcvPB; dihydrolipoyl dehydrogenase: lpdA; glycine cleavage system T protein (aminomethyltransferase): gcvT; glycine cleavage system H protein: gcvH (INP51_10260).

## Pyruvate oxidation, pyruvate => acetyl-CoA (module M00307, complete in this genome)
(1) Pyruvate + Thiamin diphosphate => 2-(alpha-Hydroxyethyl)thiamine diphosphate. Pyruvate + Thiamin diphosphate <=> 2-(alpha-Hydroxyethyl)thiamine diphosphate + CO2 (R00014, EC 2.2.1.6). Catalysed by acetolactate synthase I/II/III large subunit: ilvB; acetolactate synthase I/III small subunit: ilvN.
(2) 2-(alpha-Hydroxyethyl)thiamine diphosphate + Enzyme N6-(lipoyl)lysine => [Dihydrolipoyllysine-residue acetyltransferase] S-acetyldihydrolipoyllysine + Thiamin diphosphate. Reaction R03270.
(3) [Dihydrolipoyllysine-residue acetyltransferase] S-acetyldihydrolipoyllysine => Acetyl-CoA + Enzyme N6-(dihydrolipoyl)lysine. Reaction R02569.
  Alternative to steps 1-3: Pyruvate <=> Acetyl-CoA. Pyruvate + CoA + NAD+ <=> Acetyl-CoA + CO2 + NADH + H+ (R00209, EC 1.2.1.104). Catalysed by dihydrolipoyl dehydrogenase: lpdA. Alternatively: 2 Reduced ferredoxin + Acetyl-CoA + CO2 + 2 H+ <=> 2 Oxidized ferredoxin + Pyruvate + CoA (R01196, EC 1.2.7.1, 1.2.7.11). Catalysed by 2-oxoglutarate/2-oxoacid ferredoxin oxidoreductase subunit alpha: vorB (INP51_10075); 2-oxoglutarate/2-oxoacid ferredoxin oxidoreductase subunit beta: INP51_10070; pyruvate-ferredoxin/flavodoxin oxidoreductase: nifJ (INP51_14290). Alternatively: Pyruvate + CoA + Oxidized flavodoxin <=> Acetyl-CoA + CO2 + Reduced flavodoxin (R10866, EC 1.2.8.1). Catalysed by pyruvate-ferredoxin/flavodoxin oxidoreductase: nifJ.
(4) Enzyme N6-(dihydrolipoyl)lysine <=> Enzyme N6-(lipoyl)lysine. Enzyme N6-(dihydrolipoyl)lysine + NAD+ <=> Enzyme N6-(lipoyl)lysine + NADH + H+ (R07618, EC 1.8.1.4). Catalysed by dihydrolipoyl dehydrogenase: lpdA.

## dTDP-L-Rha biosynthesis, Glc-1P => dTDP-L-Rha (module M00793, complete in this genome)
(1) D-Glucose 1-phosphate <=> dTDP-glucose. dTTP + D-Glucose 1-phosphate <=> Diphosphate + dTDP-glucose (R02328, EC 2.7.7.24). Catalysed by glucose-1-phosphate thymidylyltransferase: rfbA (INP51_03790), INP51_14930.
(2) dTDP-glucose <=> dTDP-4-oxo-6-deoxy-D-glucose. dTDP-glucose <=> dTDP-4-oxo-6-deoxy-D-glucose + H2O (R06513, EC 4.2.1.46). Catalysed by dTDP-glucose 4,6-dehydratase: rfbB (INP51_03785), INP51_12730.
(3) dTDP-4-oxo-6-deoxy-D-glucose <=> dTDP-4-dehydro-beta-L-rhamnose (R06514, EC 5.1.3.13). Catalysed by dTDP-4-dehydrorhamnose 3,5-epimerase: rfbC (INP51_03795).
(4) dTDP-4-dehydro-beta-L-rhamnose <=> dTDP-L-rhamnose. dTDP-L-rhamnose + NADP+ <=> dTDP-4-dehydro-beta-L-rhamnose + NADPH + H+ (R02777, EC 1.1.1.133). Catalysed by dTDP-4-dehydrorhamnose reductase: INP51_01165, rfbD (INP51_03860).

## Citrate cycle, first carbon oxidation, oxaloacetate => 2-oxoglutarate (module M00010, complete in this genome)
(1) Oxaloacetate + Acetyl-CoA <=> Citrate. Reaction R00351.
(2) Citrate <=> Isocitrate. Citrate <=> cis-Aconitate + H2O (R01325, EC 4.2.1.3). Catalysed by aconitate hydratase A / 2-methylisocitrate dehydratase: acnA (INP51_02650). Then: Isocitrate <=> cis-Aconitate + H2O (R01900, EC 4.2.1.3). Catalysed by aconitate hydratase A / 2-methylisocitrate dehydratase: acnA. Alternatively: Citrate <=> Isocitrate (R01324, EC 4.2.1.3). Catalysed by aconitate hydratase A / 2-methylisocitrate dehydratase: acnA.
(3) Isocitrate <=> 2-Oxoglutarate. Reaction R01899 then R00268 or R00267 or R00709.

## Coenzyme A biosynthesis, pantothenate => CoA (module M00120, complete in this genome)
(1) Pantothenate <=> D-4'-Phosphopantothenate. Reaction R03018.
(2) D-4'-Phosphopantothenate <=> (R)-4'-Phosphopantothenoyl-L-cysteine. CTP + D-4'-Phosphopantothenate + L-Cysteine <=> CMP + Diphosphate + (R)-4'-Phosphopantothenoyl-L-cysteine (R04231, EC 6.3.2.5). Catalysed by phosphopantothenoylcysteine decarboxylase / phosphopantothenate---cysteine ligase: coaBC (INP51_08920).
(3) (R)-4'-Phosphopantothenoyl-L-cysteine <=> Pantetheine 4'-phosphate. (R)-4'-Phosphopantothenoyl-L-cysteine <=> Pantetheine 4'-phosphate + CO2 (R03269, EC 4.1.1.36). Catalysed by phosphopantothenoylcysteine decarboxylase / phosphopantothenate---cysteine ligase: coaBC.
(4) Pantetheine 4'-phosphate <=> Dephospho-CoA. ATP + Pantetheine 4'-phosphate <=> Diphosphate + Dephospho-CoA (R03035, EC 2.7.7.3). Catalysed by pantetheine-phosphate adenylyltransferase: coaD (INP51_07485).
(5) Dephospho-CoA <=> CoA. Reaction R00130.

## Galactose degradation, Leloir pathway, galactose => alpha-D-glucose-1P (module M00632, complete in this genome)
(1) D-Galactose <=> alpha-D-Galactose. Reaction R10619.
(2) alpha-D-Galactose <=> alpha-D-Galactose 1-phosphate. ATP + alpha-D-Galactose <=> ADP + alpha-D-Galactose 1-phosphate (R01092, EC 2.7.1.6). Catalysed by galactokinase: INP51_00805.
(3) alpha-D-Galactose 1-phosphate + UDP-glucose <=> UDP-alpha-D-galactose + D-Glucose 1-phosphate. UDP-glucose + alpha-D-Galactose 1-phosphate <=> D-Glucose 1-phosphate + UDP-alpha-D-galactose (R00955, EC 2.7.7.12). Catalysed by UDPglucose--hexose-1-phosphate uridylyltransferase: galT (INP51_00810).
(4) UDP-alpha-D-galactose <=> UDP-glucose. UDP-glucose <=> UDP-alpha-D-galactose (R00291, EC 5.1.3.2). Catalysed by UDP-glucose 4-epimerase: galE (INP51_00815).

## Leucine biosynthesis, 2-oxoisovalerate => 2-oxoisocaproate (module M00432, complete in this genome)
(1) 3-Methyl-2-oxobutanoic acid + Acetyl-CoA <=> alpha-Isopropylmalate. Reaction R01213.
(2) alpha-Isopropylmalate => (2R,3S)-3-Isopropylmalate. alpha-Isopropylmalate <=> 2-Isopropylmaleate + H2O (R03968, EC 4.2.1.33). Catalysed by 3-isopropylmalate/(R)-2-methylmalate dehydratase large subunit: leuC (INP51_10215); 3-isopropylmalate/(R)-2-methylmalate dehydratase small subunit: leuD (INP51_10210). Then: (2R,3S)-3-Isopropylmalate <=> 2-Isopropylmaleate + H2O (R04001, EC 4.2.1.33). Catalysed by 3-isopropylmalate/(R)-2-methylmalate dehydratase large subunit: leuC; 3-isopropylmalate/(R)-2-methylmalate dehydratase small subunit: leuD.
(3) (2R,3S)-3-Isopropylmalate <=> 4-Methyl-2-oxopentanoate. (2R,3S)-3-Isopropylmalate + NAD+ <=> (2S)-2-Isopropyl-3-oxosuccinate + NADH + H+ (R04426, EC 1.1.1.85). Catalysed by 3-isopropylmalate dehydrogenase: leuB (INP51_10220). Then: 4-Methyl-2-oxopentanoate + CO2 <=> (2S)-2-Isopropyl-3-oxosuccinate (R01652). Non-enzymatic.

## Glycogen biosynthesis, glucose-1P => glycogen/starch (module M00854, complete in this genome)
(1) D-Glucose 1-phosphate <=> UDP-glucose. Reaction R00289.
(2) UDP-glucose <=> Amylose. Reaction R00292.
(3) From the substrate of step 1: D-Glucose 1-phosphate <=> ADP-glucose. ATP + D-Glucose 1-phosphate <=> Diphosphate + ADP-glucose (R00948, EC 2.7.7.27). Catalysed by glucose-1-phosphate adenylyltransferase: glgD (INP51_14130), INP51_14135.
(4) ADP-glucose <=> Amylose. ADP-glucose + Amylose <=> ADP + Amylose (R02421, EC 2.4.1.21). Catalysed by starch synthase: glgA (INP51_03640).
(5) Amylose <=> Starch (R02110, EC 2.4.1.18). Catalysed by 1,4-alpha-glucan branching enzyme: glgB (INP51_15620).

## Cysteine biosynthesis, serine => cysteine (module M00021, complete in this genome)
(1) L-Serine <=> O-Acetyl-L-serine. L-Serine + Acetyl-CoA <=> O-Acetyl-L-serine + CoA (R00586, EC 2.3.1.30). Catalysed by serine O-acetyltransferase: cysE (INP51_09645).
(2) O-Acetyl-L-serine + Hydrogen sulfide <=> L-Cysteine. O-Acetyl-L-serine + Hydrogen sulfide <=> L-Cysteine + Acetate (R00897, EC 2.5.1.47). Catalysed by cysteine synthase: cysK (INP51_09855).

## Proline biosynthesis, glutamate => proline (module M00015, complete in this genome)
(1) L-Glutamate <=> L-Glutamyl 5-phosphate. ATP + L-Glutamate <=> ADP + L-Glutamyl 5-phosphate (R00239, EC 2.7.2.11). Catalysed by glutamate 5-kinase: proB (INP51_06915).
(2) L-Glutamyl 5-phosphate <=> L-Glutamate 5-semialdehyde. Reaction R03313.
(3) L-Glutamate 5-semialdehyde <=> (S)-1-Pyrroline-5-carboxylate. L-Glutamate 5-semialdehyde <=> (S)-1-Pyrroline-5-carboxylate + H2O (R03314). Non-enzymatic.
(4) (S)-1-Pyrroline-5-carboxylate <=> L-Proline. L-Proline + NADP+ <=> (S)-1-Pyrroline-5-carboxylate + NADPH + H+ (R01251, EC 1.5.1.2). Catalysed by pyrroline-5-carboxylate reductase: proC (INP51_00955).

## Lysine biosynthesis, succinyl-DAP pathway, aspartate => lysine (module M00016, partly present)
(1) L-Aspartate <=> 4-Phospho-L-aspartate. Reaction R00480 (INP51_09295), as in step 1 of module M00527.
(2) 4-Phospho-L-aspartate <=> L-Aspartate 4-semialdehyde. Reaction R02291 (asd), as in step 2 of module M00527.
(3) L-Aspartate 4-semialdehyde <=> (2S,4S)-4-Hydroxy-2,3,4,5-tetrahydrodipicolinate. Reaction R10147 (INP51_01410), as in step 3 of module M00527.
(4) (2S,4S)-4-Hydroxy-2,3,4,5-tetrahydrodipicolinate <=> 2,3,4,5-Tetrahydrodipicolinate. Reaction R04198 (INP51_01415), as in step 4 of module M00527. Alternatively: Reaction R04199 (INP51_01415), as in step 4 of module M00527.
(5) 2,3,4,5-Tetrahydrodipicolinate <=> N-Succinyl-2-L-amino-6-oxoheptanedioate. Reaction R04365.
(6) N-Succinyl-2-L-amino-6-oxoheptanedioate <=> N-Succinyl-LL-2,6-diaminoheptanedioate. N-Succinyl-LL-2,6-diaminoheptanedioate + 2-Oxoglutarate <=> N-Succinyl-2-L-amino-6-oxoheptanedioate + L-Glutamate (R04475, EC 2.6.1.17). Catalysed by acetylornithine/N-succinyldiaminopimelate aminotransferase: INP51_10005.
(7) N-Succinyl-LL-2,6-diaminoheptanedioate <=> LL-2,6-Diaminoheptanedioate. N-Succinyl-LL-2,6-diaminoheptanedioate + H2O <=> Succinate + LL-2,6-Diaminoheptanedioate (R02734, EC 3.5.1.18). Catalysed by succinyl-diaminopimelate desuccinylase: INP51_08220, INP51_10700.
(8) LL-2,6-Diaminoheptanedioate <=> meso-2,6-Diaminoheptanedioate. Reaction R02735 (INP51_00620), as in step 6 of module M00527.
(9) meso-2,6-Diaminoheptanedioate <=> L-Lysine. Reaction R00451 (INP51_03480, INP51_11385), as in step 7 of module M00527.

## Pentose phosphate pathway (Pentose phosphate cycle) (module M00004, partly present)
(1) beta-D-Glucose 6-phosphate <=> D-Glucono-1,5-lactone 6-phosphate. Reaction R02736 or R10907.
(2) D-Glucono-1,5-lactone 6-phosphate <=> 6-Phospho-D-gluconate. D-Glucono-1,5-lactone 6-phosphate + H2O <=> 6-Phospho-D-gluconate (R02035, EC 3.1.1.31). Catalysed by 6-phosphogluconolactonase: INP51_03455.
(3) 6-Phospho-D-gluconate <=> D-Ribulose 5-phosphate. Reaction R01528 or R10221.
(4) D-Ribulose 5-phosphate <=> D-Xylulose 5-phosphate. Reaction R01529.
(5) From the product of step 3: D-Ribulose 5-phosphate <=> D-Ribose 5-phosphate. Reaction R01056 (INP51_02525), as in step 5 of module M00007.
(6) D-Ribose 5-phosphate + D-Xylulose 5-phosphate <=> Sedoheptulose 7-phosphate + D-Glyceraldehyde 3-phosphate. Reaction R01641 (INP51_04770), as in step 3 of module M00007.
(7) Sedoheptulose 7-phosphate + D-Glyceraldehyde 3-phosphate <=> D-Erythrose 4-phosphate + D-Fructose 6-phosphate. Reaction R08575 (fsa), as in step 2 of module M00007.
(8) D-Erythrose 4-phosphate + D-Xylulose 5-phosphate <=> D-Fructose 6-phosphate + D-Glyceraldehyde 3-phosphate. Reaction R01067 (INP51_04770), as in step 1 of module M00007.
(9) D-Fructose 6-phosphate <=> alpha-D-Glucose 6-phosphate. Reaction R13199 (INP51_00530), as in step 2 of module M00001.
(10) alpha-D-Glucose 6-phosphate <=> beta-D-Glucose 6-phosphate (R02739, EC 5.3.1.9). Catalysed by glucose-6-phosphate isomerase: INP51_00530.

## C5 isoprenoid biosynthesis, non-mevalonate pathway (module M00096, partly present)
(1) D-Glyceraldehyde 3-phosphate + Pyruvate <=> 1-Deoxy-D-xylulose 5-phosphate. Pyruvate + D-Glyceraldehyde 3-phosphate <=> 1-Deoxy-D-xylulose 5-phosphate + CO2 (R05636, EC 2.2.1.7). Catalysed by 1-deoxy-D-xylulose-5-phosphate synthase: INP51_03605.
(2) 1-Deoxy-D-xylulose 5-phosphate <=> 2-C-Methyl-D-erythritol 4-phosphate. 2-C-Methyl-D-erythritol 4-phosphate + NADP+ <=> 1-Deoxy-D-xylulose 5-phosphate + NADPH + H+ (R05688, EC 1.1.1.267). Catalysed by 1-deoxy-D-xylulose-5-phosphate reductoisomerase: INP51_09265.
(3) 2-C-Methyl-D-erythritol 4-phosphate <=> 4-(Cytidine 5'-diphospho)-2-C-methyl-D-erythritol. 2-C-Methyl-D-erythritol 4-phosphate + CTP <=> 4-(Cytidine 5'-diphospho)-2-C-methyl-D-erythritol + Diphosphate (R05633, EC 2.7.7.60). Catalysed by 2-C-methyl-D-erythritol 4-phosphate cytidylyltransferase: ispD (INP51_13815).
(4) 4-(Cytidine 5'-diphospho)-2-C-methyl-D-erythritol <=> 2-Phospho-4-(cytidine 5'-diphospho)-2-C-methyl-D-erythritol. 4-(Cytidine 5'-diphospho)-2-C-methyl-D-erythritol + ATP <=> 2-Phospho-4-(cytidine 5'-diphospho)-2-C-methyl-D-erythritol + ADP (R05634, EC 2.7.1.148). Catalysed by 4-diphosphocytidyl-2-C-methyl-D-erythritol kinase: INP51_01545.
(5) 2-Phospho-4-(cytidine 5'-diphospho)-2-C-methyl-D-erythritol <=> 2-C-Methyl-D-erythritol 2,4-cyclodiphosphate. 2-Phospho-4-(cytidine 5'-diphospho)-2-C-methyl-D-erythritol <=> 2-C-Methyl-D-erythritol 2,4-cyclodiphosphate + CMP (R05637, EC 4.6.1.12). Catalysed by 2-C-methyl-D-erythritol 2,4-cyclodiphosphate synthase: INP51_09655.
(6) 2-C-Methyl-D-erythritol 2,4-cyclodiphosphate <=> 1-Hydroxy-2-methyl-2-butenyl 4-diphosphate. 2-C-Methyl-D-erythritol 2,4-cyclodiphosphate + 2 Reduced ferredoxin <=> 1-Hydroxy-2-methyl-2-butenyl 4-diphosphate + H2O + 2 Oxidized ferredoxin (R08689, EC 1.17.7.1). Catalysed by (E)-4-hydroxy-3-methylbut-2-enyl-diphosphate synthase: ispG (INP51_13480). Alternatively: 1-Hydroxy-2-methyl-2-butenyl 4-diphosphate + H2O + Oxidized flavodoxin <=> 2-C-Methyl-D-erythritol 2,4-cyclodiphosphate + Reduced flavodoxin (R10859, EC 1.17.7.3). Catalysed by (E)-4-hydroxy-3-methylbut-2-enyl-diphosphate synthase: ispG.
(7) 1-Hydroxy-2-methyl-2-butenyl 4-diphosphate <=> Isopentenyl diphosphate. Reaction R05884.
(8) Isopentenyl diphosphate <=> Dimethylallyl diphosphate. Reaction R01123.
